# Cardiolipin Biosynthesis CL(i-13:0/18:2(9Z,11Z)/i-14:0/i-16:0) (SMP0055092, PW056000)

Organism: Homo sapiens
Category: Disease

## Summary
Cardiolipin (CL) is an important component of the inner mitochondrial membrane where it constitutes about 20% of the total lipid composition. It is essential for the optimal function of numerous enzymes that are involved in mitochondrial energy metabolism. (Wikipedia) Cardiolipin biosynthesis occurs mainly in the mitochondria, but there also exists an alternative synthesis route for CDP-diacylglycerol that takes place in the endoplasmic reticulum. This second route may supplement this pathway. All membrane-localized enzymes are coloured dark green in the image. First, dihydroxyacetone phosphate (or glycerone phosphate) from glycolysis is used by the cytosolic enzyme glycerol-3-phosphate dehydrogenase [NAD(+)] to synthesize sn-glycerol 3-phosphate. Second, the mitochondrial outer membrane enzyme glycerol-3-phosphate acyltransferase esterifies an acyl-group to the sn-1 position of sn-glycerol 3-phosphate to form 1-acyl-sn-glycerol 3-phosphate (lysophosphatidic acid or LPA). Third, the enzyme 1-acyl-sn-glycerol-3-phosphate acyltransferase converts LPA into phosphatidic acid (PA or 1,2-diacyl-sn-glycerol 3-phosphate) by esterifying an acyl-group to the sn-2 position of the glycerol backbone. PA is then transferred to the inner mitochondrial membrane to continue cardiolipin synthesis. Fourth, magnesium-dependent phosphatidate cytidylyltransferase catalyzes the conversion of PA into CDP-diacylglycerol. Fifth, CDP-diacylglycerol--glycerol-3-phosphate 3-phosphatidyltransferase synthesizes phosphatidylglycerophosphate (PGP). Sixth, phosphatidylglycerophosphatase and protein-tyrosine phosphatase dephosphorylates PGP to form phosphatidylglycerol (PG). Last, cardiolipin synthase catalyzes the synthesis of cardiolipin by transferring a phosphatidyl group from a second CDP-diacylglycerol to PG. It requires a divalent metal cation cofactor. Newly synthesized cardiolipins undergo remodeling, a process carried out by the enzyme tafazzin. A mutated tafazzin gene disrupts this post-synthetic remodeling and causes Barth syndrome (BTHS), an X-linked human disease (PMID: 16973164). BTHS patients seem to lack acyl specificity and consequently, many potential cardiolipin species can exist (PMID: 16226238).

## Reactions and transport
1. NADH + Dihydroxyacetone phosphate + Hydrogen Ion => NAD + Glycerol 3-phosphate; catalyst: Glycerol-3-phosphate dehydrogenase [NAD(+)], cytoplasmic (GPD1)
2. Isotridecanoyl-CoA + Glycerol 3-phosphate => Coenzyme A + LPA(i-13:0/0:0); catalyst: Glycerol-3-phosphate acyltransferase 1, mitochondrial (GPAM)
3. LPA(i-13:0/0:0) + (9Z,11Z)-Octadecadienoyl-CoA => PA(i-13:0/18:2(9Z,11Z)) + Coenzyme A; catalyst: 1-acyl-sn-glycerol-3-phosphate acyltransferase epsilon (AGPAT5)
4. PA(i-13:0/18:2(9Z,11Z)) + Cytidine triphosphate => CDP-DG(i-13:0/18:2(9Z,11Z)) + Pyrophosphate; catalyst: Phosphatidate cytidylyltransferase 2 (CDS2); EC 2.7.7.41
5. CDP-DG(i-13:0/18:2(9Z,11Z)) + Glycerol 3-phosphate => Cytidine monophosphate + PGP(i-13:0/18:2(9Z,11Z)); catalyst: CDP-diacylglycerol--glycerol-3-phosphate 3-phosphatidyltransferase, mitochondrial (PGS1); EC 2.7.8.5
6. Water + PGP(i-13:0/18:2(9Z,11Z)) => PG(i-13:0/18:2(9Z,11Z)) + Phosphate; catalyst: Phosphatidylglycerophosphatase and protein-tyrosine phosphatase 1 (PTPMT1)
7. CDP-DG(i-14:0/i-16:0) + PG(i-13:0/18:2(9Z,11Z)) => Cytidine monophosphate + CL(i-13:0/18:2(9Z,11Z)/i-14:0/i-16:0); catalyst: Cardiolipin synthase (CRLS1)

## Linked pathways
Glycolysis via Dihydroxyacetone phosphate

## Proteins
Phosphatidate cytidylyltransferase 2 (CDS2, O95674); Cardiolipin synthase (CRLS1, Q9UJA2); CDP-diacylglycerol--glycerol-3-phosphate 3-phosphatidyltransferase, mitochondrial (PGS1, Q32NB8); Glycerol-3-phosphate acyltransferase 1, mitochondrial (GPAM, Q9HCL2); Glycerol-3-phosphate dehydrogenase [NAD(+)], cytoplasmic (GPD1, P21695); Phosphatidylglycerophosphatase and protein-tyrosine phosphatase 1 (PTPMT1, Q8WUK0); 1-acyl-sn-glycerol-3-phosphate acyltransferase epsilon (AGPAT5, Q9NUQ2)

## Metabolites
(9Z,11Z)-Octadecadienoyl-CoA; CDP-DG(i-13:0/18:2(9Z,11Z)); CDP-DG(i-14:0/i-16:0); CL(i-13:0/18:2(9Z,11Z)/i-14:0/i-16:0); Coenzyme A; Cytidine monophosphate; Cytidine triphosphate; Dihydroxyacetone phosphate; Glycerol 3-phosphate; Hydrogen Ion; Isotridecanoyl-CoA; LPA(i-13:0/0:0); NAD; NADH; PA(i-13:0/18:2(9Z,11Z)); PG(i-13:0/18:2(9Z,11Z)); PGP(i-13:0/18:2(9Z,11Z)); Phosphate; Pyrophosphate; Water

## References
PMID 16678169, PMID 21173190, PMID 22409430, PMID 18238778, PMID 16460752, PMID 24549054, PMID 7772607, PMID 14702039, PMID 17974005